Sulfur relay system - Pseudoalteromonas sp. KAN5
KEGG pathway pska04122
Organism: Pseudoalteromonas sp. KAN5 (Prokaryotes > Bacteria > other Gammaproteobacteria > Pseudoalteromonas)
Derived from the reference map by orthology, which does not show that the pathway is active here.
Only part of this genome's gene assignments is listed here.
Class: Genetic Information Processing > Folding, sorting and degradation

## Interactions and regulation (reference wiring, genes placed by orthology)
- Key: -> activation, -| inhibition, => induced expression, =| repressed expression, --- binding, -+- dissociation, ..> indirect effect, -/- lost interaction, ... state change.
- iscS/KAN5_07640 [iscS] -> KAN5_34280 [TST]
- iscS/KAN5_07640 [iscS] -> tusA
- tusA -> dsrE
- dsrE -> KAN5_12960 [tusC]; tusE
- tusE -> mnmA (binding/association)
- moaD --- moeB
- moaD -> moaE
- iscS/KAN5_07640 [iscS] -> moeB
- KAN5_12970 [tusB] -> KAN5_12960 [tusC]
- iscS/KAN5_07640 [iscS] -> thiI

## Genes
- mnmA (KAN5_10040): tRNA-uridine 2-sulfurtransferase [K00566; EC 2.8.1.13]
- KAN5_34280: thiosulfate/3-mercaptopyruvate sulfurtransferase [K01011; EC 2.8.1.1, 2.8.1.2]
- thiI (KAN5_22560): tRNA uracil 4-sulfurtransferase [K03151; EC 2.8.1.4]
- KAN5_33830: sulfur carrier protein [K03154]
- moaE (KAN5_08700): molybdopterin synthase catalytic subunit [K03635; EC 2.8.1.12]
- moaD (KAN5_08690): sulfur-carrier protein [K03636]
- moaC (KAN5_08680): cyclic pyranopterin monophosphate synthase [K03637; EC 4.6.1.17]
- KAN5_08670: molybdopterin adenylyltransferase [K03638; EC 2.7.7.75]
- KAN5_08660: GTP 3',8-cyclase [K03639; EC 4.1.99.22]
- tusA (KAN5_28020): tRNA 2-thiouridine synthesizing protein A [K04085; EC 2.8.1.-]
- KAN5_07640: cysteine desulfurase [K04487; EC 2.8.1.7]
- iscS (KAN5_24360): cysteine desulfurase [K04487; EC 2.8.1.7]
- dsrE (KAN5_12950): tRNA 2-thiouridine synthesizing protein D [K07235; EC 2.8.1.-]
- KAN5_12960: tRNA 2-thiouridine synthesizing protein C [K07236]
- KAN5_12970: tRNA 2-thiouridine synthesizing protein B [K07237]
- tusE (KAN5_12980): tRNA 2-thiouridine synthesizing protein E [K11179; EC 2.8.1.-]
- moeB (KAN5_33860): molybdopterin-synthase adenylyltransferase [K21029; EC 2.7.7.80]
